Cardiolipin Biosynthesis CL(14:1(9Z)/18:1(9Z)/18:1(9Z)/20:1(13Z)) (PW011344)

Organism: Saccharomyces cerevisiae S288C
Source: YMDB

Reactions of these enzymes among the pathway's metabolites:
1. PA(14:1(9Z)/18:1(9Z)) + Hydrogen Ion + Cytidine triphosphate => Pyrophosphate + CDP-DG(14:1(9Z)/18:1(9Z)); enzyme: Phosphatidate cytidylyltransferase (CDS1), Phosphatidate cytidylyltransferase, mitochondrial (TAM41)
2. CDP-DG(14:1(9Z)/18:1(9Z)) + Glycerol 3-phosphate => PGP(14:1(9Z)/18:1(9Z)) + Hydrogen Ion + Cytidine monophosphate; enzyme: CDP-diacylglycerol--glycerol-3-phosphate 3-phosphatidyltransferase (PGS1)
3. PGP(14:1(9Z)/18:1(9Z)) + Water => Phosphate + PG(14:1(9Z)/18:1(9Z)); enzyme: Phosphatidylglycerophosphatase GEP4, mitochondrial (GEP4)
4. PG(14:1(9Z)/18:1(9Z)) + CDP-DG(18:1(9Z)/20:1(13Z)) => Cytidine monophosphate + Hydrogen Ion + CL(14:1(9Z)/18:1(9Z)/18:1(9Z)/20:1(13Z)); enzyme: Cardiolipin synthase (CRD1)
5. CL(14:1(9Z)/18:1(9Z)/18:1(9Z)/20:1(13Z)) => 1-MLCL(0:0/16:0/16:0/16:0); enzyme: Cld1p (N1P9W4)
6. 2-MLCL(16:0/16:0/16:0/0:0) => CL(14:1(9Z)/18:1(9Z)/18:1(9Z)/20:1(13Z)); enzyme: Taz1p (N1NWI7)

Proteins:
Probable 1-acyl-sn-glycerol-3-phosphate acyltransferase (SLC1, YDL052C, P33333); Glycerol-3-phosphate O-acyltransferase 1 (GPT1, YBL011W, P32784); Glycerol-3-phosphate O-acyltransferase 2 (GPT2, YKR067W, P36148); Lysophospholipid acyltransferase (ALE1, YOR175C, Q08548); CDP-diacylglycerol--glycerol-3-phosphate 3-phosphatidyltransferase (PGS1, YCL004W, P25578); Phosphatidate cytidylyltransferase (CDS1, YBR029C, P38221); Cardiolipin synthase (CRD1, YDL142C, Q07560); Lipase 5 (TGL5, YOR081C, Q12043); Lipase 4 (TGL4, YKR089C, P36165); Phosphatidylglycerophosphatase GEP4, mitochondrial (GEP4, YHR100C, P38812); Taz1p (N1NWI7); Cld1p (N1P9W4); Mitochondrial distribution and morphology protein 35 (MDM35, YKL053C-A, O60200); Mitochondrial distribution and morphology protein 10 (MDM10, YAL010C, P18409); Maintenance of mitochondrial morphology protein 1 (MMM1, YLL006W, P41800); Mitochondrial distribution and morphology protein 34 (MDM34, YGL219C, P53083); Phosphatidate cytidylyltransferase, mitochondrial (TAM41, YGR046W, P53230); Protein UPS1, mitochondrial (UPS1, YLR193C, Q05776); Lysophosphatidic acid:oleoyl-CoA acyltransferase 1 (LOA1, YPR139C, Q06508); Mitochondrial distribution and morphology protein 12 (MDM12, YOL009C, Q92328)

Metabolites:
Coenzyme A; Glycerol 3-phosphate; Pyrophosphate; LPA(16:0/0:0); Cytidine triphosphate; Palmityl-CoA; Dihydroxyacetone phosphate; Cytidine monophosphate; NADPH; NADP; hexadec-2-enoyl-CoA; palmitoyl-CoA; hydron; water; phosphate; PA(16:0/16:1(9Z)); CL(14:1(9Z)/18:1(9Z)/18:1(9Z)/20:1(13Z)); 1-MLCL(0:0/16:0/16:0/16:0); 2-MLCL(16:0/16:0/16:0/0:0); CDP-DG(14:1(9Z)/18:1(9Z)); CDP-DG(18:1(9Z)/20:1(13Z)); PA(14:1(9Z)/18:1(9Z)); PGP(14:1(9Z)/18:1(9Z)); PG(14:1(9Z)/18:1(9Z)); Glycerone phosphate